A KEGG organism pathway
Organism: Cobetia sp. D5 (Prokaryotes > Bacteria > other Gammaproteobacteria > Cobetia)
The steps and any description are KEGG's general ones. This genome's genes are matched to them by orthology.
Only part of this genome's gene assignments is listed here. (part 1 of 2)

[Reaction sequence 1]
1) beta-D-Glucose 6-phosphate <=> D-Glucono-1,5-lactone 6-phosphate. beta-D-Glucose 6-phosphate + NADP+ <=> D-Glucono-1,5-lactone 6-phosphate + NADPH + H+ (R02736, EC 1.1.1.363, 1.1.1.49). Catalysed by glucose-6-phosphate 1-dehydrogenase: zwf (U0O11_03750). Alternatively: beta-D-Glucose 6-phosphate + NAD+ <=> D-Glucono-1,5-lactone 6-phosphate + NADH + H+ (R10907, EC 1.1.1.363). Catalysed by glucose-6-phosphate 1-dehydrogenase: zwf.
2) D-Glucono-1,5-lactone 6-phosphate <=> 6-Phospho-D-gluconate. D-Glucono-1,5-lactone 6-phosphate + H2O <=> 6-Phospho-D-gluconate (R02035, EC 3.1.1.31). Catalysed by 6-phosphogluconolactonase: pgl (U0O11_03755); 6-phosphogluconolactonase: U0O11_10420.
3) 6-Phospho-D-gluconate <=> D-Ribulose 5-phosphate. 6-Phospho-D-gluconate + NADP+ <=> D-Ribulose 5-phosphate + CO2 + NADPH + H+ (R01528, EC 1.1.1.44). Catalysed by 6-phosphogluconate dehydrogenase: gnd (U0O11_01745). Alternatively: 6-Phospho-D-gluconate + NAD+ <=> D-Ribulose 5-phosphate + CO2 + NADH + H+ (R10221, EC 1.1.1.343). Catalysed by 6-phosphogluconate dehydrogenase: gnd.
4) D-Ribulose 5-phosphate <=> D-Xylulose 5-phosphate (R01529, EC 5.1.3.1). Catalysed by ribulose-phosphate 3-epimerase: rpe (U0O11_03045).
5) From the product of step 3: D-Ribulose 5-phosphate <=> D-Ribose 5-phosphate. D-Ribose 5-phosphate <=> D-Ribulose 5-phosphate (R01056, EC 5.3.1.6). Catalysed by ribose 5-phosphate isomerase A: rpiA (U0O11_00115).
6) D-Ribose 5-phosphate + D-Xylulose 5-phosphate <=> Sedoheptulose 7-phosphate + D-Glyceraldehyde 3-phosphate. Sedoheptulose 7-phosphate + D-Glyceraldehyde 3-phosphate <=> D-Ribose 5-phosphate + D-Xylulose 5-phosphate (R01641, EC 2.2.1.1). Catalysed by transketolase: tkt (U0O11_17060).
7) Sedoheptulose 7-phosphate + D-Glyceraldehyde 3-phosphate <=> D-Erythrose 4-phosphate + D-Fructose 6-phosphate (R08575, EC 2.2.1.2). Catalysed by transaldolase: tal (U0O11_02705).
8) D-Erythrose 4-phosphate + D-Xylulose 5-phosphate <=> D-Fructose 6-phosphate + D-Glyceraldehyde 3-phosphate. D-Fructose 6-phosphate + D-Glyceraldehyde 3-phosphate <=> D-Erythrose 4-phosphate + D-Xylulose 5-phosphate (R01067, EC 2.2.1.1). Catalysed by transketolase: tkt.
9) D-Fructose 6-phosphate <=> alpha-D-Glucose 6-phosphate. alpha-D-Glucose 6-phosphate <=> D-Fructose 6-phosphate (R13199, EC 5.3.1.9). Catalysed by glucose-6-phosphate isomerase: pgi (U0O11_05225), pgi (U0O11_13380).
10) alpha-D-Glucose 6-phosphate <=> beta-D-Glucose 6-phosphate (R02739, EC 5.3.1.9). Catalysed by glucose-6-phosphate isomerase: pgi.

[Reaction sequence 2 (genes listed for only part of it)]
1) L-Aspartate <=> 4-Phospho-L-aspartate. Reaction R00480.
2) 4-Phospho-L-aspartate <=> L-Aspartate 4-semialdehyde. L-Aspartate 4-semialdehyde + Orthophosphate + NADP+ <=> 4-Phospho-L-aspartate + NADPH + H+ (R02291, EC 1.2.1.11). Catalysed by aspartate-semialdehyde dehydrogenase: asd (U0O11_05050).
3) L-Aspartate 4-semialdehyde <=> L-2,4-Diaminobutanoate. L-Glutamate + L-Aspartate 4-semialdehyde <=> 2-Oxoglutarate + L-2,4-Diaminobutanoate (R06977, EC 2.6.1.76). Catalysed by diaminobutyrate-2-oxoglutarate transaminase: ectB (U0O11_08600).
4) L-2,4-Diaminobutanoate <=> N(gamma)-Acetyldiaminobutyrate. L-2,4-Diaminobutanoate + Acetyl-CoA <=> N(gamma)-Acetyldiaminobutyrate + CoA (R06978, EC 2.3.1.178). Catalysed by L-2,4-diaminobutyric acid acetyltransferase: ectA (U0O11_08605).
5) N(gamma)-Acetyldiaminobutyrate <=> Ectoine. Reaction R06979.

[Reaction sequence 3 (genes listed for only part of it)]
1) Ectoine <=> N(alpha)-Acetyl-L-2,4-diaminobutyrate. Ectoine + H2O <=> N(alpha)-Acetyl-L-2,4-diaminobutyrate (R09800, EC 3.5.4.44). Catalysed by ectoine hydrolase: doeA (U0O11_14215).
2) N(alpha)-Acetyl-L-2,4-diaminobutyrate <=> L-2,4-Diaminobutanoate. N(alpha)-Acetyl-L-2,4-diaminobutyrate + H2O <=> L-2,4-Diaminobutanoate + Acetate (R09801, EC 3.5.1.125). Catalysed by N2-acetyl-L-2,4-diaminobutanoate deacetylase: doeB (U0O11_14210).
3) L-2,4-Diaminobutanoate <=> L-Aspartate 4-semialdehyde. Reaction R06977 (ectB), as in step 3 of reaction sequence 2.
4) L-Aspartate 4-semialdehyde <=> L-Aspartate. Reaction R09805.

[Reaction sequence 4 (genes listed for only part of it)]
1) S,S-Dimethyl-beta-propiothetin <=> Dimethyl sulfide + 3-Hydroxypropanoate. Reaction R13452.
2) 3-Hydroxypropanoate <=> 3-Oxopropanoate. Reaction R13457.
3) 3-Oxopropanoate <=> Acetyl-CoA. 3-Oxopropanoate + CoA + NAD+ <=> Acetyl-CoA + CO2 + NADH + H+ (R00705, EC 1.2.1.18, 1.2.1.27). Catalysed by malonate-semialdehyde dehydrogenase (acetylating) / methylmalonate-semialdehyde dehydrogenase: U0O11_12630. Alternatively: 3-Oxopropanoate + CoA + NADP+ <=> Acetyl-CoA + CO2 + NADPH + H+ (R00706, EC 1.2.1.18). Catalysed by malonate-semialdehyde dehydrogenase (acetylating) / methylmalonate-semialdehyde dehydrogenase: U0O11_12630.

[Reaction sequence 5 (genes listed for only part of it)]
1) CO2 + D-Ribulose 1,5-bisphosphate <=> 3-Phospho-D-glycerate. Reaction R00024.
2) 3-Phospho-D-glycerate <=> 3-Phospho-D-glyceroyl phosphate. Reaction R01512.
3) 3-Phospho-D-glyceroyl phosphate <=> D-Glyceraldehyde 3-phosphate. D-Glyceraldehyde 3-phosphate + Orthophosphate + NAD+ <=> 3-Phospho-D-glyceroyl phosphate + NADH + H+ (R01061, EC 1.2.1.12). Catalysed by glyceraldehyde 3-phosphate dehydrogenase (phosphorylating): gap (U0O11_13360).
4) D-Glyceraldehyde 3-phosphate <=> Glycerone phosphate (R01015, EC 5.3.1.1). Catalysed by triosephosphate isomerase (TIM): tpiA (U0O11_00720).
5) D-Glyceraldehyde 3-phosphate + Glycerone phosphate <=> D-Fructose 1,6-bisphosphate. D-Fructose 1,6-bisphosphate <=> Glycerone phosphate + D-Glyceraldehyde 3-phosphate (R01068, EC 4.1.2.13). Catalysed by fructose-bisphosphate aldolase, class II: fba (U0O11_17075).
6) D-Fructose 1,6-bisphosphate <=> D-Fructose 6-phosphate. Reaction R00762.
7) D-Fructose 6-phosphate + D-Glyceraldehyde 3-phosphate <=> D-Erythrose 4-phosphate + D-Xylulose 5-phosphate. Reaction R01067 (tkt), as in step 8 of reaction sequence 1.
8) D-Erythrose 4-phosphate + Glycerone phosphate <=> Sedoheptulose 1,7-bisphosphate. Sedoheptulose 1,7-bisphosphate <=> Glycerone phosphate + D-Erythrose 4-phosphate (R01829, EC 4.1.2.13). Catalysed by fructose-bisphosphate aldolase, class II: fba.
9) From the product of step 7: D-Erythrose 4-phosphate + D-Fructose 6-phosphate <=> Sedoheptulose 7-phosphate + D-Glyceraldehyde 3-phosphate. Reaction R08575 (tal), as in step 7 of reaction sequence 1.
10) From the product of step 8: Sedoheptulose 1,7-bisphosphate <=> Sedoheptulose 7-phosphate. Reaction R01845.
11) Sedoheptulose 7-phosphate + D-Glyceraldehyde 3-phosphate <=> D-Ribose 5-phosphate + D-Xylulose 5-phosphate. Reaction R01641 (tkt), as in step 6 of reaction sequence 1.
12) D-Ribose 5-phosphate <=> D-Ribulose 5-phosphate. Reaction R01056 (rpiA), as in step 5 of reaction sequence 1.
13) From the product of step 11: D-Xylulose 5-phosphate <=> D-Ribulose 5-phosphate. Reaction R01529 (rpe), as in step 4 of reaction sequence 1.
14) D-Ribulose 5-phosphate <=> D-Ribulose 1,5-bisphosphate. Reaction R01523.

[Reaction sequence 6 (genes listed for only part of it)]
1) Phosphoenolpyruvate <=> Oxaloacetate. Orthophosphate + Oxaloacetate <=> H2O + Phosphoenolpyruvate + CO2 (R00345, EC 4.1.1.31). Catalysed by phosphoenolpyruvate carboxylase: ppc (U0O11_04665).
2) Oxaloacetate <=> (S)-Malate. Reaction R00343.
3) (S)-Malate <=> Pyruvate + CO2. (S)-Malate + NADP+ <=> Pyruvate + CO2 + NADPH + H+ (R00216, EC 1.1.1.40). Catalysed by malate dehydrogenase (oxaloacetate-decarboxylating)(NADP+): U0O11_15555.
4) Pyruvate <=> Phosphoenolpyruvate. Reaction R00206.

[Further reactions]
Acetyl-CoA <=> Malonyl-CoA. ATP + Acetyl-CoA + HCO3- <=> ADP + Orthophosphate + Malonyl-CoA (R00742, EC 6.4.1.2). Catalysed by acetyl-CoA carboxylase, biotin carboxylase subunit: accC (U0O11_04030); acetyl-CoA carboxylase carboxyl transferase subunit beta: accD (U0O11_05070); acetyl-CoA carboxylase biotin carboxyl carrier protein: accB (U0O11_04035).
3-Hydroxypropionyl-CoA <=> Propenoyl-CoA. 3-Hydroxypropionyl-CoA <=> Propenoyl-CoA + H2O (R03045, EC 4.2.1.17). Catalysed by 3-hydroxyacyl-CoA dehydrogenase / enoyl-CoA hydratase / 3-hydroxybutyryl-CoA epimerase / enoyl-CoA isomerase: fadB (U0O11_02945).
Propenoyl-CoA <=> Propanoyl-CoA. Propanoyl-CoA + NADP+ <=> Propenoyl-CoA + NADPH + H+ (R00919, EC 1.3.1.-). Catalysed by acrylyl-CoA reductase (NADPH): U0O11_15300.
Succinate <=> Fumarate. Quinone + Succinate <=> Hydroquinone + Fumarate (R02164, EC 1.3.5.1). Catalysed by succinate dehydrogenase flavoprotein subunit: sdhA (U0O11_02515); succinate dehydrogenase cytochrome b subunit: sdhC (U0O11_02505); succinate dehydrogenase membrane anchor subunit: sdhD (U0O11_02510).
Crotonoyl-CoA <=> (S)-3-Hydroxybutanoyl-CoA. (S)-3-Hydroxybutanoyl-CoA <=> Crotonoyl-CoA + H2O (R03026, EC 4.2.1.17). Catalysed by 3-hydroxyacyl-CoA dehydrogenase / enoyl-CoA hydratase / 3-hydroxybutyryl-CoA epimerase / enoyl-CoA isomerase: fadB.
(S)-3-Hydroxybutanoyl-CoA <=> Acetoacetyl-CoA. (S)-3-Hydroxybutanoyl-CoA + NAD+ <=> Acetoacetyl-CoA + NADH + H+ (R01975, EC 1.1.1.35). Catalysed by 3-hydroxyacyl-CoA dehydrogenase / enoyl-CoA hydratase / 3-hydroxybutyryl-CoA epimerase / enoyl-CoA isomerase: fadB.
Acetoacetyl-CoA <=> Acetyl-CoA. 2 Acetyl-CoA <=> CoA + Acetoacetyl-CoA (R00238, EC 2.3.1.16). Catalysed by acetyl-CoA acyltransferase: fadA (U0O11_02950).
Pyruvate <=> Phosphoenolpyruvate. ATP + Pyruvate + H2O <=> AMP + Phosphoenolpyruvate + Orthophosphate (R00199, EC 2.7.9.2). Catalysed by pyruvate, water dikinase: ppsA (U0O11_12585).
Pyruvate <=> Oxaloacetate. ATP + Pyruvate + HCO3- <=> ADP + Orthophosphate + Oxaloacetate (R00344, EC 6.4.1.1). Catalysed by pyruvate carboxylase subunit A: U0O11_04175; pyruvate carboxylase subunit B: oadA (U0O11_04180).
Succinate <=> Succinyl-CoA. ATP + Succinate + CoA <=> ADP + Orthophosphate + Succinyl-CoA (R00405, EC 6.2.1.5). Catalysed by succinyl-CoA synthetase alpha subunit: sucD (U0O11_02545); succinyl-CoA synthetase beta subunit: sucC (U0O11_02540).
2-Oxoglutarate <=> Isocitrate. Isocitrate + NADP+ <=> 2-Oxoglutarate + CO2 + NADPH + H+ (R00267, EC 1.1.1.42). Catalysed by isocitrate dehydrogenase: icd (U0O11_13780).
Isocitrate <=> cis-Aconitate. Isocitrate <=> cis-Aconitate + H2O (R01900, EC 4.2.1.3). Catalysed by aconitate hydratase 2 / 2-methylisocitrate dehydratase: acnB (U0O11_12565); aconitate hydratase A / 2-methylisocitrate dehydratase: acnA (U0O11_15845).
cis-Aconitate <=> Citrate. Citrate <=> cis-Aconitate + H2O (R01325, EC 4.2.1.3). Catalysed by aconitate hydratase 2 / 2-methylisocitrate dehydratase: acnB; aconitate hydratase A / 2-methylisocitrate dehydratase: acnA.
Acetoacetyl-CoA <=> (R)-3-Hydroxybutanoyl-CoA. (R)-3-Hydroxybutanoyl-CoA + NADP+ <=> Acetoacetyl-CoA + NADPH + H+ (R01977, EC 1.1.1.36). Catalysed by acetoacetyl-CoA reductase: phbB (U0O11_16175).
Oxaloacetate + Acetyl-CoA <=> Citrate. Citrate + CoA <=> Acetyl-CoA + H2O + Oxaloacetate (R00351, EC 2.3.3.1, 2.3.3.5). Catalysed by citrate synthase: gltA (U0O11_02500); 2-methylcitrate synthase: prpC (U0O11_02805).
Isocitrate <=> Oxalosuccinate. Isocitrate + NADP+ <=> Oxalosuccinate + NADPH + H+ (R01899, EC 1.1.1.42). Catalysed by isocitrate dehydrogenase: icd.
Oxalosuccinate <=> 2-Oxoglutarate. Oxalosuccinate <=> 2-Oxoglutarate + CO2 (R00268, EC 1.1.1.42). Catalysed by isocitrate dehydrogenase: icd.
2-Oxoglutarate <=> L-Glutamate. L-Glutamate + NADP+ + H2O <=> 2-Oxoglutarate + Ammonia + NADPH + H+ (R00248, EC 1.4.1.13). Catalysed by glutamate synthase (NADPH) large chain: gltB (U0O11_15505).
5-Aminopentanoate <=> 5-Oxopentanoate. 5-Aminopentanoate + 2-Oxoglutarate <=> 5-Oxopentanoate + L-Glutamate (R02274, EC 2.6.1.48). Catalysed by 4-aminobutyrate aminotransferase / (S)-3-amino-2-methylpropionate transaminase / 5-aminovalerate transaminase: gabT (U0O11_09160).
Glycine <=> L-Serine. 5,10-Methylenetetrahydrofolate + Glycine + H2O <=> Tetrahydrofolate + L-Serine (R00945, EC 2.1.2.1). Catalysed by glycine hydroxymethyltransferase: glyA (U0O11_02210), glyA (U0O11_13120).
D-Glycerate <=> 2-Phospho-D-glycerate. D-Glycerate + ATP <=> 2-Phospho-D-glycerate + ADP (R08572, EC 2.7.1.165). Catalysed by glycerate 2-kinase: U0O11_11895.
2-Phospho-D-glycerate <=> Phosphoenolpyruvate. 2-Phospho-D-glycerate <=> Phosphoenolpyruvate + H2O (R00658, EC 4.2.1.11). Catalysed by enolase 1/2/3: eno (U0O11_15485).
5-Carboxy-2-pentenoyl-CoA <=> (3S)-3-Hydroxyadipyl-CoA. 5-Carboxy-2-pentenoyl-CoA + H2O <=> (3S)-3-Hydroxyadipyl-CoA (R06942, EC 4.2.1.17). Catalysed by 3-hydroxyacyl-CoA dehydrogenase / enoyl-CoA hydratase / 3-hydroxybutyryl-CoA epimerase / enoyl-CoA isomerase: fadB.
(3S)-3-Hydroxyadipyl-CoA <=> 3-Oxoadipyl-CoA. (3S)-3-Hydroxyadipyl-CoA + NAD+ <=> 3-Oxoadipyl-CoA + NADH + H+ (R06941, EC 1.1.1.35). Catalysed by 3-hydroxyacyl-CoA dehydrogenase / enoyl-CoA hydratase / 3-hydroxybutyryl-CoA epimerase / enoyl-CoA isomerase: fadB.
3-Oxoadipyl-CoA <=> Succinyl-CoA. Succinyl-CoA + Acetyl-CoA <=> CoA + 3-Oxoadipyl-CoA (R00829, EC 2.3.1.16). Catalysed by acetyl-CoA acyltransferase: fadA.
Acetyl phosphate <=> Acetyl-CoA. Acetyl-CoA + Orthophosphate <=> CoA + Acetyl phosphate (R00230, EC 2.3.1.8). Catalysed by phosphate acetyltransferase: pta (U0O11_12845).
Acetate <=> Acetyl-CoA. ATP + Acetate + CoA <=> AMP + Diphosphate + Acetyl-CoA (R00235, EC 6.2.1.1). Catalysed by acetyl-CoA synthetase: U0O11_02745, acs (U0O11_14845).
10-Formyltetrahydrofolate <=> 5,10-Methenyltetrahydrofolate. 5,10-Methenyltetrahydrofolate + H2O <=> 10-Formyltetrahydrofolate + H+ (R01655, EC 3.5.4.9). Catalysed by methylenetetrahydrofolate dehydrogenase (NADP+) / methenyltetrahydrofolate cyclohydrolase: folD (U0O11_12520).
5,10-Methenyltetrahydrofolate <=> 5,10-Methylenetetrahydrofolate. 5,10-Methylenetetrahydrofolate + NADP+ <=> 5,10-Methenyltetrahydrofolate + NADPH (R01220, EC 1.5.1.5). Catalysed by methylenetetrahydrofolate dehydrogenase (NADP+) / methenyltetrahydrofolate cyclohydrolase: folD.
Acrylic acid <=> Propenoyl-CoA (R13454). Catalysed by CoA transferase: U0O11_10550.
6-Phospho-D-gluconate <=> 2-Dehydro-3-deoxy-6-phospho-D-gluconate. 6-Phospho-D-gluconate <=> 2-Dehydro-3-deoxy-6-phospho-D-gluconate + H2O (R02036, EC 4.2.1.12). Catalysed by phosphogluconate dehydratase: edd (U0O11_13365).
Sulfate <=> Adenylyl sulfate. ATP + Sulfate <=> Diphosphate + Adenylyl sulfate (R00529, EC 2.7.7.4). Catalysed by bifunctional enzyme CysN/CysC: cysN (U0O11_10785); sulfate adenylyltransferase subunit 1: cysN (U0O11_05200); sulfate adenylyltransferase subunit 2: cysD (U0O11_05195), cysD (U0O11_10790).
Adenylyl sulfate <=> 3'-Phosphoadenylyl sulfate. ATP + Adenylyl sulfate <=> ADP + 3'-Phosphoadenylyl sulfate (R00509, EC 2.7.1.25). Catalysed by bifunctional enzyme CysN/CysC: cysN.
Nitrite <=> Ammonia. Ammonia + 3 NAD+ + 2 H2O <=> Nitrite + 3 NADH + 3 H+ (R00787, EC 1.7.1.15). Catalysed by nitrite reductase (NADH) large subunit: nirB (U0O11_15125); nitrite reductase (NADH) small subunit: nirD (U0O11_15130).
2-Methylcitrate <=> 2-Methyl-trans-aconitate. 2-Methylcitrate <=> 2-Methyl-trans-aconitate + H2O (R11263, EC 4.2.1.117). Catalysed by 2-methylcitrate dehydratase (2-methyl-trans-aconitate forming): acnD (U0O11_02810).
2-Methyl-trans-aconitate <=> (Z)-But-2-ene-1,2,3-tricarboxylate (R11264, EC 5.3.3.-). Catalysed by 2-methylaconitate isomerase: prpF (U0O11_02815).
(Z)-But-2-ene-1,2,3-tricarboxylate <=> (2S,3R)-3-Hydroxybutane-1,2,3-tricarboxylate. (2S,3R)-3-Hydroxybutane-1,2,3-tricarboxylate <=> (Z)-But-2-ene-1,2,3-tricarboxylate + H2O (R04425, EC 4.2.1.99). Catalysed by aconitate hydratase 2 / 2-methylisocitrate dehydratase: acnB; aconitate hydratase A / 2-methylisocitrate dehydratase: acnA.
Acetaldehyde <=> Acetate. Acetaldehyde + NADP+ + H2O <=> Acetate + NADPH + H+ (R00711, EC 1.2.1.-). Catalysed by aldehyde dehydrogenase: U0O11_02400.
Glycolaldehyde <=> Glycolate. Glycolaldehyde + NAD+ + H2O <=> Glycolate + NADH + H+ (R01333, EC 1.2.1.21). Catalysed by lactaldehyde dehydrogenase / glycolaldehyde dehydrogenase: aldA (U0O11_06440), aldA (U0O11_06645), aldA (U0O11_10345).
Glycolate <=> Glyoxylate. Glycolate + Oxygen <=> Glyoxylate + Hydrogen peroxide (R00475, EC 1.1.3.15). Catalysed by glycolate dehydrogenase FAD-linked subunit: glcD (U0O11_05745); glycolate dehydrogenase FAD-binding subunit: glcE (U0O11_05740); glycolate dehydrogenase iron-sulfur subunit: glcF (U0O11_05735).
Glycolate <=> Glyoxylate. Glycolate + Acceptor <=> Glyoxylate + Reduced acceptor (R00476, EC 1.1.99.14). Catalysed by glycolate dehydrogenase FAD-linked subunit: glcD; glycolate dehydrogenase FAD-binding subunit: glcE; glycolate dehydrogenase iron-sulfur subunit: glcF.
Pyruvate <=> Phosphoenolpyruvate. ATP + Pyruvate <=> ADP + Phosphoenolpyruvate (R00200, EC 2.7.1.40). Catalysed by pyruvate kinase: pyk (U0O11_04210).
Phosphonoacetaldehyde <=> Acetaldehyde. Phosphonoacetaldehyde + H2O <=> Acetaldehyde + Orthophosphate (R00747, EC 3.11.1.1). Catalysed by phosphonoacetaldehyde hydrolase: phnX (U0O11_06680).
Pyruvate <=> Acetyl-CoA. Pyruvate + CoA + NAD+ <=> Acetyl-CoA + CO2 + NADH + H+ (R00209, EC 1.2.1.104). Catalysed by pyruvate dehydrogenase E1 component: aceE (U0O11_14900); dihydrolipoyl dehydrogenase: lpdA (U0O11_02535), U0O11_05770; pyruvate dehydrogenase E2 component (dihydrolipoyllysine-residue acetyltransferase): aceF (U0O11_14895).
L-Glutamate <=> L-Glutamine. 2 L-Glutamate + NADP+ <=> L-Glutamine + 2-Oxoglutarate + NADPH + H+ (R00114, EC 1.4.1.13). Catalysed by glutamate synthase (NADPH) large chain: gltB.

Name of this pathway: Microbial metabolism in diverse environments - Cobetia sp. D5
KEGG pathway cobd01120
Class: Pathway map
